Glycolysis / Gluconeogenesis in an organism or community that the file does not name
Subsystem of SRR9274816.asm1 (Gibbons-Lab/2021_microbiome_course_data), a genome-scale metabolic model of an organism or community that the file does not name. It holds 25 reactions and 26 genes.
The model file names no subsystems; reactions are grouped by the subsystem or pathway that their identifiers have in BiGG, VMH, KEGG or MetaCyc, so a group may be only a fragment of its pathway.

reaction | equation | compartment | EC | gene rule | PMID
ALCD2y: Alcohol dehydrogenase (ethanol, NADP) | Ethanol + Nicotinamide adenine dinucleotide phosphate <=> Acetaldehyde + H+ + Nicotinamide adenine dinucleotide phosphate - reduced | cytosol | 1.1.1.1, 1.1.1.184, 1.1.1.2, 1.1.1.21, 1.1.1.71 | k141_44_155 or k141_45_18 | -
ENO: Enolase | D-Glycerate 2-phosphate <=> H2O + Phosphoenolpyruvate | cytosol | 4.2.1.11 | k141_44_10 | -
PYK: Pyruvate kinase | ADP + H+ + Phosphoenolpyruvate => ATP + Pyruvate | cytosol | 2.7.1.40 | k141_46_24 | -
LDH_L: L-lactate dehydrogenase | L-Lactate + Nicotinamide adenine dinucleotide <=> H+ + Nicotinamide adenine dinucleotide - reduced + Pyruvate | cytosol | 1.1.1.27 | k141_29_127 | -
PDH: Pyruvate dehydrogenase | Coenzyme A + Nicotinamide adenine dinucleotide + Pyruvate => Acetyl-CoA + CO2 + Nicotinamide adenine dinucleotide - reduced | cytosol | 1.2.1.51, 1.2.4.1, 1.8.1.4, 2.3.1.12 | k141_50_64 | -
PPS: Phosphoenolpyruvate synthase | ATP + H2O + Pyruvate => AMP + 2 H+ + Phosphoenolpyruvate + Phosphate | cytosol | 2.7.9.2 | k141_48_167 | -
FBA: Fructose-bisphosphate aldolase | D-Fructose 1,6-bisphosphate <=> Dihydroxyacetone phosphate + Glyceraldehyde 3-phosphate | cytosol | 4.1.2.13 | k141_48_71 | -
TPI: Triose-phosphate isomerase | Dihydroxyacetone phosphate <=> Glyceraldehyde 3-phosphate | cytosol | 5.3.1.1 | k141_33_59 or k141_33_60 | -
GAPD: Glyceraldehyde-3-phosphate dehydrogenase | Glyceraldehyde 3-phosphate + Nicotinamide adenine dinucleotide + Phosphate <=> 3-Phospho-D-glyceroyl phosphate + H+ + Nicotinamide adenine dinucleotide - reduced | cytosol | 1.2.1.12, 1.2.1.59 | k141_29_90 | -
GAPDi_nadp: Glyceraldehyde-3-phosphate dehydrogenase (NAD(P)+) (phosphorylating) | 3-Phospho-D-glyceroyl phosphate + H+ + Nicotinamide adenine dinucleotide phosphate - reduced => Glyceraldehyde 3-phosphate + Nicotinamide adenine dinucleotide phosphate + Phosphate | cytosol | 1.2.1.13, 1.2.1.59 | k141_29_90 | -
PGK: Phosphoglycerate kinase | 3-Phospho-D-glycerate + ATP <=> 3-Phospho-D-glyceroyl phosphate + ADP | cytosol | 2.7.2.3 | k141_33_60 | -
FBP: Fructose-bisphosphatase | D-Fructose 1,6-bisphosphate + H2O => D-Fructose 6-phosphate + Phosphate | cytosol | 3.1.3.11 | k141_16_17 or k141_44_120 | -
G6PI3: Glucose 6 phosphate isomerase | Beta D glucose 6 phosphate <=> D-Fructose 6-phosphate | cytosol | 5.3.1.9 | k141_49_61 | -
PGI: Glucose-6-phosphate isomerase | D-Glucose 6-phosphate <=> D-Fructose 6-phosphate | cytosol | 5.3.1.9 | k141_49_61 | -
PGI1c: Glucose-6-phosphateisomerase,glycosome | Alpha-D-glucose 6 phosphate <=> D-Fructose 6-phosphate | cytosol | - | k141_49_61 | -
G1PP: Glucose-1-phosphatase | D-Glucose 1-phosphate + H2O => D-Glucose + Phosphate | cytosol | 3.1.3.10 | k141_16_17 or k141_50_28 | -
GalMr_2 | Alpha D-glucose <=> D-Glucose | cytosol | - | - | -
HEX1: Hexokinase (D-glucose:ATP) | ATP + D-Glucose => ADP + D-Glucose 6-phosphate + H+ | cytosol | 2.7.1.1, 2.7.1.2 | k141_29_106 or k141_50_77 or k141_8_7 | -
G6PP: Glucose-6-phosphate phosphatase | D-Glucose 6-phosphate + H2O => D-Glucose + Phosphate | cytosol | 3.1.3.58, 3.1.3.9 | k141_44_215 or k141_50_28 or k141_50_77 | -
G1PPpp: Glucose-1-phosphatase | D-Glucose 1-phosphate + H2O => D-Glucose + Phosphate | periplasm | 3.1.3.10 | k141_28_30 | -
GCCc: Glycine-cleavage complex | Dihydrolipolprotein H2S2X + Nicotinamide adenine dinucleotide => H+ + Lipoylprotein S2X + Nicotinamide adenine dinucleotide - reduced | cytosol | 1.8.1.4 | k141_50_64 or k141_9_18 | -
GLGC: Glucose-1-phosphate adenylyltransferase | ATP + D-Glucose 1-phosphate + H+ => ADPglucose + Diphosphate | cytosol | 2.7.7.27 | k141_46_64 | -
PGM: Phosphoglycerate mutase | D-Glycerate 2-phosphate <=> 3-Phospho-D-glycerate | cytosol | 5.4.2.1, 5.4.2.11, 5.4.2.12 | k141_15_122 or k141_46_45 | -
GLBRAN2: 1,4-alpha-glucan branching enzyme (glycogen -> bglycogen) | Glycogen C6H10O5 => Branching glycogen | cytosol | 2.4.1.18 | k141_46_13 | -
GLDBRAN2: Glycogen debranching enzyme (bglycogen -> glycogen) | Branching glycogen => Glycogen C6H10O5 | cytosol | 2.4.1.18 | k141_46_29 | -

Genes: k141_44_155, k141_45_18, k141_44_10, k141_48_71, k141_16_17, k141_44_120, k141_50_28, k141_28_30, k141_49_61, k141_44_215, k141_50_77, k141_29_90, k141_50_64, k141_9_18, k141_46_13, k141_46_29, k141_46_64, k141_29_106, k141_8_7, k141_29_127, k141_33_60, k141_15_122, k141_46_45, k141_48_167, k141_46_24, k141_33_59